521097.5 (emmamglass/Bacterial_Pathogens_GENRE_Database): Arachidonic acid metabolism
Organism: Capnocytophaga ochracea DSM 7271
3 reactions and 2 genes.
The model file names no subsystems; reactions are grouped by the subsystem or pathway that their identifiers have in BiGG, VMH, KEGG or MetaCyc, so a group may be only a fragment of its pathway.
The model names genes by KEGG entries, such as coc:Coch_0238. These are probably homologs, not this organism's own genes.

reaction | equation | compartment | EC | gene rule | PMID
Glutathione: 15-HPETE oxidoreductase | 2 GSH + 15(S)-HPETE → Oxidized glutathione + 15(S)-HETE + H2O | cytosol | 1.11.1.9 | coc:Coch_0238 | -
Glutathione: 5-HPETE oxidoreductase | 5(S)-HPETE + 2 GSH → 5-HETE + H2O + Oxidized glutathione | cytosol | 1.11.1.9 | coc:Coch_0238 | -
Phosphatidylcholine 2-acylhydrolase | H2O + Lecithin ⇌ Arachidonate + 2-Lysolecithin | cytosol | 3.1.1.4 | coc:Coch_2175 | -